Path2Models BMID000000140911: Retinol metabolism
Organism: Haloarcula hispanica (strain ATCC 33960 / DSM 4426 / JCM 8911 / NBRC 102182 / NCIMB 2187 / VKM B-1755)
4 reactions and 4 genes.
The model assigns no subsystems; reactions are grouped by the KEGG pathway of their KEGG reaction, so a group may be only a fragment of its pathway. Arrows are two-way because the pipeline did not curate directions.

1. retinol:NAD+ oxidoreductase, EC 1.1.1.1, 1.1.1.105
   H(+) + NADH(2-) + retinal <-> all-trans-retinol + NAD(+)  (intracellular)
   Genes: HAH_RS09575
   KEGG R02124

2. retinol: NADP+ oxidoreductase, EC 1.1.1.-, 1.1.1.105, 1.1.1.300
   H(+) + retinal + NADPH <-> all-trans-retinol + NADP(+)  (intracellular)
   Genes: HAH_RS09575
   KEGG R08379

3. retinyl-palmitate palmitohydrolase, EC 3.1.1.-, 3.1.1.1, 3.1.1.13, 3.1.1.21, 3.1.1.3, 3.1.1.64
   H2O + all-trans-retinyl palmitate <-> H(+) + palmitate + all-trans-retinol  (intracellular)
   Genes: MetaCyc_GIY3_1432_MONOMER or MetaCyc_GIY3_1761_MONOMER
   KEGG R02368

4. beta-Carotene:oxygen 15,15'-oxidoreductase (bond-cleaving), EC 1.13.11.63, 1.14.99.36
   2 retinal <-> dioxygen + all-trans-beta-carotene  (intracellular)
   Genes: MetaCyc_GIY3_3846_MONOMER
   KEGG R00032